# Cardiolipin Biosynthesis CL(15:0/i-17:0/18:0/23:0) (SMP0301182)

Organism: Mus musculus
Category: Metabolite Pathway / Metabolic

## Summary
Cardiolipin (CL) is an important component of the inner mitochondrial membrane where it constitutes about 20% of the total lipid composition. It is essential for the optimal function of numerous enzymes that are involved in mitochondrial energy metabolism (Wikipedia). Cardiolipin biosynthesis occurs mainly in the mitochondria, but there also exists an alternative synthesis route for CDP-diacylglycerol that takes place in the endoplasmic reticulum. This second route may supplement this pathway. All membrane-localized enzymes are coloured dark green in the image. First, dihydroxyacetone phosphate (or glycerone phosphate) from glycolysis is used by the cytosolic enzyme glycerol-3-phosphate dehydrogenase [NAD(+)] to synthesize sn-glycerol 3-phosphate. Second, the mitochondrial outer membrane enzyme glycerol-3-phosphate acyltransferase esterifies an acyl-group to the sn-1 position of sn-glycerol 3-phosphate to form 1-acyl-sn-glycerol 3-phosphate (lysophosphatidic acid or LPA). Third, the enzyme 1-acyl-sn-glycerol-3-phosphate acyltransferase converts LPA into phosphatidic acid (PA or 1,2-diacyl-sn-glycerol 3-phosphate) by esterifying an acyl-group to the sn-2 position of the glycerol backbone. PA is then transferred to the inner mitochondrial membrane to continue cardiolipin synthesis. Fourth, magnesium-dependent phosphatidate cytidylyltransferase catalyzes the conversion of PA into CDP-diacylglycerol. Fifth, CDP-diacylglycerol--glycerol-3-phosphate 3-phosphatidyltransferase synthesizes phosphatidylglycerophosphate (PGP). Sixth, phosphatidylglycerophosphatase and protein-tyrosine phosphatase dephosphorylates PGP to form phosphatidylglycerol (PG). Last, cardiolipin synthase catalyzes the synthesis of cardiolipin by transferring a phosphatidyl group from a second CDP-diacylglycerol to PG. It requires a divalent metal cation cofactor.

## Proteins
Glycerol-3-phosphate dehydrogenase [NAD(+)], cytoplasmic (Gpd1, P13707); Glycerol-3-phosphate dehydrogenase [NAD(+)], cytoplasmic (Gpd1, Q5DTS5); 1-Acyl-sn-glycerol-3-phosphate acyltransferase epsilon (Agpat5, Q9D1E8); 1-acyl-sn-glycerol-3-phosphate acyltransferase epsilon (Agpat5, Q8CGN6); Phosphatidate cytidylyltransferase 2 (Cds2, Q99L43); Phosphatidate cytidylyltransferase 2 (Cds2, Q6NSU1); CDP-diacylglycerol--glycerol-3-phosphate 3-phosphatidyltransferase, mitochondrial (Pgs1, Q8BHF7); CDP-diacylglycerol--glycerol-3-phosphate 3-phosphatidyltransferase, mitochondrial (Pgs1, Q8R4R7); Phosphatidylglycerophosphatase and protein-tyrosine phosphatase 1 (Ptpmt1, Q66GT5); Phosphatidylglycerophosphatase and protein-tyrosine phosphatase 1 (Ptpmt1, Q9D622); Glycerol-3-phosphate acyltransferase; Cardiolipin synthase

## Genes in the diagram
Gpam, Crls1

## Metabolites
CDP-DG(15:0/15:0); Coenzyme A; Cytidine monophosphate; Cytidine triphosphate; Dihydroxyacetone phosphate; Glycerol 3-phosphate; Hydrogen Ion; LysoPA(15:0/0:0); NAD; NADH; Oleoyl-CoA; PA(15:0/15:0); PG(16:0/16:0); PGP(15:0/15:0); Phosphate; Pyrophosphate; Tetradecanoyl-CoA ; Water

## Reactions among these elements
1. Dihydroxyacetone phosphate + NADH => Glycerol 3-phosphate + NAD; catalyst: Glycerol-3-phosphate dehydrogenase [NAD(+)], cytoplasmic (Gpd1)
2. CDP-DG(15:0/15:0) + Glycerol 3-phosphate => PGP(15:0/15:0) + Cytidine monophosphate; catalyst: CDP-diacylglycerol--glycerol-3-phosphate 3-phosphatidyltransferase, mitochondrial

## References
PMID 3027100, PMID 3755721, PMID 3015943, PMID 1721057, PMID 16682971, PMID 16141072